One subsystem of Lactobacillus salivarius ACS-116-V-Col5a (Tjmoutinho/Lactobacillus), a genome-scale metabolic model of Ligilactobacillus salivarius: 4 reactions and 1 gene.
The model file names no subsystems; reactions are grouped by the subsystem or pathway that their identifiers have in BiGG, VMH, KEGG or MetaCyc, so a group may be only a fragment of its pathway.

1. rxn07312, EC 2.1.1.41
   S-Adenosyl-L-methionine + Cycloartenol ⇌ S-Adenosyl-homocysteine + H+ + 24-Methylenecycloartanol  (cytosol)
   Genes: 768728_._4_._peg_._1454

2. S-Adenosyl-L-methionine:zymosterol C-methyltransferase, EC 2.1.1.41
   S-Adenosyl-L-methionine + Zymosterol ⇌ S-Adenosyl-homocysteine + H+ + Fecosterol  (cytosol)
   Genes: 768728_._4_._peg_._1454

3. (S)-2,3-Epoxysqualene mutase (cyclizing, lanosterol-forming), EC 5.4.99.7
   Lanosterol → Squalene 2,3-oxide  (cytosol)

4. squalene,NADPH:oxygen oxidoreductase (2,3-epoxidizing), EC 1.14.13.132, 1.14.99.7
   H2O + NADP + Squalene 2,3-oxide → NADPH + O2 + H+ + Supraene  (cytosol)

Subsystem: Steroid biosynthesis